Alternate Carbon Metabolism in an organism or community that the file does not name
Subsystem of CHCC6086 (Chrats-Melkonian/mi_cheese), a genome-scale metabolic model of an organism or community that the file does not name. It holds 77 reactions and 57 genes.
The model file names no subsystems; reactions are grouped by the subsystem or pathway that their identifiers have in BiGG, VMH, KEGG or MetaCyc, so a group may be only a fragment of its pathway.

1. S-Propane-1,2-diol facilitated transport
   (S)-Propane-1,2-diol [extracellular space] <-> (S)-Propane-1,2-diol [cytosol]

2. 5-dehydro-D-gluconate reductase, EC 1.1.1.69
   5-Dehydro-D-gluconate + H+ + Nicotinamide adenine dinucleotide phosphate - reduced <-> D-Gluconate + Nicotinamide adenine dinucleotide phosphate  (cytosol)
   Genes: CHCC6086_ID_2_194

3. Gluconokinase, EC 2.7.1.12
   ATP + D-Gluconate -> 6-Phospho-D-gluconate + ADP + H+  (cytosol)
   Genes: CHCC6086_ID_4_35

4. Arbutin 6-phosphate glucohydrolase, EC 3.2.1.86
   Arbutin 6-phosphate + H2O -> D-Glucose 6-phosphate + Hydroquinone  (cytosol)
   Genes: CHCC6086_ID_19_268 or CHCC6086_ID_2_161

5. Phosphoglucomutase, EC 5.4.2.5
   D-Glucose 1-phosphate <-> D-Glucose 6-phosphate  (cytosol)
   Genes: CHCC6086_ID_15_148 or CHCC6086_ID_6_18

6. Alpha,alpha-trehalose-phosphate synthase (UDP-forming), EC 2.4.1.15
   D-Glucose 6-phosphate + UDPglucose -> H+ + Alpha,alpha'-Trehalose 6-phosphate + UDP  (cytosol)

7. Trehalose-6-phosphate hydrolase, EC 3.2.1.93
   H2O + Alpha,alpha'-Trehalose 6-phosphate -> D-Glucose 6-phosphate + D-Glucose  (cytosol)
   Genes: CHCC6086_ID_19_235 or CHCC6086_ID_19_44

8. Xylose isomerase, EC 5.3.1.5
   D-Glucose <-> D-Fructose  (cytosol)
   Genes: CHCC6086_ID_19_217

9. Hexokinase (D-fructose:ATP), EC 2.7.1.4
   ATP + D-Fructose -> ADP + D-Fructose 6-phosphate + H+  (cytosol)
   Genes: CHCC6086_ID_19_240

10. D-fructose 6-phosphate phosphatase
   D-Fructose 6-phosphate + H2O -> D-Fructose + Phosphate  (cytosol)
   Genes: CHCC6086_ID_2_265

11. Mannitol-1-phosphate 5-dehydrogenase, EC 1.1.1.17
   D-Mannitol 1-phosphate + Nicotinamide adenine dinucleotide <-> D-Fructose 6-phosphate + H+ + Nicotinamide adenine dinucleotide - reduced  (cytosol)
   Genes: CHCC6086_ID_2_317

12. Mannose-6-phosphate isomerase, EC 5.3.1.8
   D-Mannose 6-phosphate <-> D-Fructose 6-phosphate  (cytosol)
   Genes: CHCC6086_ID_23_82

13. Trehalose-phosphatase, EC 3.1.3.12
   H2O + Alpha,alpha'-Trehalose 6-phosphate -> Phosphate + Trehalose  (cytosol)
   Genes: CHCC6086_ID_15_152

14. Maltose trehalose isomerase, EC 5.4.99.16
   Trehalose <-> Maltose  (cytosol)

15. N-acetylmuramate 6-phosphate hydrolase, EC 4.2.1.126
   N-acetylmuramate 6-phosphate + H2O -> N-Acetyl-D-glucosamine 6-phosphate + D-Lactate  (cytosol)
   Genes: CHCC6086_ID_11_79

16. N-acetylglucosamine-6-phosphate deacetylase, EC 3.5.1.25
   N-Acetyl-D-glucosamine 6-phosphate + H2O -> Acetate + D-Glucosamine 6-phosphate  (cytosol)
   Genes: CHCC6086_ID_11_353

17. Glucosamine-6-phosphate deaminase, EC 3.5.99.6
   D-Glucosamine 6-phosphate + H2O -> D-Fructose 6-phosphate + Ammonium  (cytosol)
   Genes: CHCC6086_ID_19_155

18. N-acetylmannosamine 6-phosphate epimerase, EC 5.1.3.9
   N-Acetyl-D-mannosamine 6-phosphate <-> N-Acetyl-D-glucosamine 6-phosphate  (cytosol)
   Genes: CHCC6086_ID_11_126

19. Alcohol dehydrogenase (butanol), EC 1.1.1, 1.1.1.-
   Nicotinamide adenine dinucleotide + Butanol <-> Butanal + H+ + Nicotinamide adenine dinucleotide - reduced  (cytosol)
   Genes: CHCC6086_ID_13_30

20. Butyraldehyde:ferredoxin oxidoreductase
   Butanal + H2O + Ferredoxin (oxidized form 4:2) <-> Butyrate (n-C4:0) + 3 H+ + Ferredoxin (reduced form 4:2)  (cytosol)

21. 3-methyl-2-oxobutanoate dehydrogenase (ferredoxin)
   3-Methyl-2-oxobutanoate + Coenzyme A + Ferredoxin (oxidized form 4:2) <-> CO2 + H+ + Isobutyryl-CoA + Ferredoxin (reduced form 4:2)  (cytosol)

22. N-acetyl-D-mannosamine kinase, EC 2.7.1.60
   N-Acetyl-D-mannosamine + ATP -> N-Acetyl-D-mannosamine 6-phosphate + ADP + H+  (cytosol)
   Genes: CHCC6086_ID_6_152

23. L-fucose isomerase, EC 5.3.1.3
   D Arabinose <-> D-Ribulose  (cytosol)
   Genes: CHCC6086_ID_17_13

24. Arginine deiminase, EC 3.5.3.6
   L-Arginine + H2O -> L-Citrulline + Ammonium  (cytosol)
   Genes: CHCC6086_ID_1_115

25. 6-phospho-beta-glucosidase
   H2O + 6pgg c -> D-Glucose 6-phosphate + D-Glucose  (cytosol)
   Genes: CHCC6086_ID_2_161

26. Deoxyribokinase, EC 2.7.1.15
   ATP + Deoxyribose -> 2-Deoxy-D-ribose 5-phosphate + ADP + H+  (cytosol)
   Genes: CHCC6086_ID_19_87

27. Deoxyribose-phosphate aldolase, EC 4.1.2.4
   2-Deoxy-D-ribose 5-phosphate -> Acetaldehyde + Glyceraldehyde 3-phosphate  (cytosol)
   Genes: CHCC6086_ID_19_288

28. Tagatose-bisphosphate aldolase, EC 4.1.2.40
   D-Tagatose 1,6-biphosphate <-> Dihydroxyacetone phosphate + Glyceraldehyde 3-phosphate  (cytosol)
   Genes: CHCC6086_ID_21_21

29. Glycerol-3-phosphate dehydrogenase (NADP), EC 1.1.1.94
   Glycerol 3-phosphate + Nicotinamide adenine dinucleotide phosphate <-> Dihydroxyacetone phosphate + H+ + Nicotinamide adenine dinucleotide phosphate - reduced  (cytosol)
   Genes: CHCC6086_ID_11_356

30. Phosphopentomutase 2 (deoxyribose), EC 5.4.2.7
   2-Deoxy-D-ribose 1-phosphate <-> 2-Deoxy-D-ribose 5-phosphate  (cytosol)
   Genes: CHCC6086_ID_3_151

31. Fatty acid oxidation (Butanoyl-CoA )
   Butanoyl-CoA + Flavin adenine dinucleotide oxidized + H2O + Nicotinamide adenine dinucleotide -> Acetoacetyl-CoA + Flavin adenine dinucleotide reduced + H+ + Nicotinamide adenine dinucleotide - reduced  (cytosol)

32. Beta-fructofuranosidase, EC 3.2.1.26
   H2O + Sucrose 6-phosphate -> D-Fructose + D-Glucose 6-phosphate  (cytosol)

33. Fructose-1-phosphate kinase, EC 2.7.1.56
   ATP + D-Fructose 1-phosphate -> ADP + D-Fructose 1,6-bisphosphate + H+  (cytosol)
   Genes: CHCC6086_ID_3_61

34. L-galactonate oxidoreductase, EC 1.1.1.
   L-Galactonate + Nicotinamide adenine dinucleotide -> H+ + Nicotinamide adenine dinucleotide - reduced + D-Tagaturonate  (cytosol)

35. Glucuronate isomerase (D-galacturonate), EC 5.3.1.12
   D-Galacturonate <-> D-Tagaturonate  (cytosol)
   Genes: CHCC6086_ID_19_98

36. A-galactosidase (melibiose), EC 3.2.1.22
   H2O + Melibiose -> D-Galactose + D-Glucose  (cytosol)
   Genes: CHCC6086_ID_6_85

37. Galactokinase, EC 2.7.1.6
   ATP + D-Galactose <-> ADP + Alpha-D-Galactose 1-phosphate + H+  (cytosol)
   Genes: CHCC6086_ID_1_61

38. UDPglucose--hexose-1-phosphate uridylyltransferase, EC 2.7.7.12
   Alpha-D-Galactose 1-phosphate + UDPglucose <-> D-Glucose 1-phosphate + UDPgalactose  (cytosol)

39. UDPglucose 4-epimerase, EC 5.1.3.2
   UDPglucose <-> UDPgalactose  (cytosol)
   Genes: CHCC6086_ID_1_57 or CHCC6086_ID_6_50

40. Glucuronate isomerase (D-glucuronate), EC 5.3.1.12
   D-Glucuronate <-> D-Fructuronate  (cytosol)
   Genes: CHCC6086_ID_19_98

41. Mannonate oxidoreductase, EC 1.1.1.57
   D-Mannonate + Nicotinamide adenine dinucleotide <-> D-Fructuronate + H+ + Nicotinamide adenine dinucleotide - reduced  (cytosol)
   Genes: CHCC6086_ID_19_94

42. 3-hydroxyadipyl-CoA dehydrogenase (NAD+), EC 1.1.1.35
   (3S)-3-Hydroxyadipyl-CoA + Nicotinamide adenine dinucleotide <-> H+ + Nicotinamide adenine dinucleotide - reduced + 3-Oxoadipyl-CoA  (cytosol)

43. Hydroxypyruvate isomerase, EC 5.3.1.22
   Hydroxypyruvate <-> 2-Hydroxy-3-oxopropanoate  (cytosol)

44. Tartronate semialdehyde reductase, EC 1.1.1.60
   2-Hydroxy-3-oxopropanoate + H+ + Nicotinamide adenine dinucleotide - reduced <-> (R)-Glycerate + Nicotinamide adenine dinucleotide  (cytosol)
   Genes: CHCC6086_ID_6_55

45. B-galactosidase, EC 3.2.1.23
   H2O + Lactose -> D-Galactose + D-Glucose  (cytosol)
   Genes: CHCC6086_ID_1_58

46. B-galactosidase, EC 3.2.1.23
   H2O + Lactose -> D-Galactose + D-Glucose  (periplasm)

47. Lactaldehyde dehydrogenase, EC 1.2.1.22
   H2O + L-Lactaldehyde + Nicotinamide adenine dinucleotide -> 2 H+ + L-Lactate + Nicotinamide adenine dinucleotide - reduced  (cytosol)
   Genes: CHCC6086_ID_13_30

48. Maltodextrin glucosidase (maltoheptaose), EC 3.2.1.20
   H2O + Maltoheptaose -> D-Glucose + Maltohexaose  (cytosol)
   Genes: CHCC6086_ID_19_44 or CHCC6086_ID_6_85

49. Maltodextrin glucosidase (maltohexaose), EC 3.2.1.20
   H2O + Maltohexaose -> D-Glucose + Maltopentaose  (cytosol)
   Genes: CHCC6086_ID_19_44 or CHCC6086_ID_6_85

50. Maltodextrin glucosidase (maltopentaose), EC 3.2.1.74
   H2O + Maltopentaose -> D-Glucose + Maltotetraose  (cytosol)
   Genes: CHCC6086_ID_19_44 or CHCC6086_ID_6_85

51. Maltodextrin glucosidase (maltotetraose)
   H2O + Maltotetraose -> D-Glucose + Maltotriose  (cytosol)
   Genes: CHCC6086_ID_19_44 or CHCC6086_ID_6_85

52. Maltodextrin glucosidase (maltotriose), EC 3.2.1.20
   H2O + Maltotriose -> D-Glucose + Maltose  (cytosol)
   Genes: CHCC6086_ID_19_44 or CHCC6086_ID_6_85

53. D-mannonate hydrolyase, EC 4.2.1.8
   D-Mannonate -> 2-Dehydro-3-deoxy-D-gluconate + H2O  (cytosol)
   Genes: CHCC6086_ID_19_95

54. 2-dehydro-3-deoxygluconokinase, EC 2.7.1.45
   2-Dehydro-3-deoxy-D-gluconate + ATP -> 2-Dehydro-3-deoxy-D-gluconate 6-phosphate + ADP + H+  (cytosol)
   Genes: CHCC6086_ID_19_99

55. 2-Oxobutanoate formate lyase, EC 2.3.1.54
   2-Oxobutanoate + Coenzyme A -> Formate + Propanoyl-CoA  (cytosol)
   Genes: CHCC6086_ID_6_123 or CHCC6086_ID_8_91 or (CHCC6086_ID_6_123 and CHCC6086_ID_8_91)

56. 2-methylcitrate synthase, EC 2.3.3.5
   H2O + Oxaloacetate + Propanoyl-CoA -> 2-Methylcitrate + Coenzyme A + H+  (cytosol)
   Genes: CHCC6086_ID_6_116

57. 2-methylcitrate dehydratase, EC 4.2.1.79
   2-Methylcitrate -> Cis-2-Methylaconitate + H2O  (cytosol)

58. 2-methylisocitrate dehydratase, EC 4.2.1.99
   Cis-2-Methylaconitate + H2O <-> Methylisocitrate  (cytosol)
   Genes: CHCC6086_ID_6_115

59. Methylisocitrate lyase, EC 4.1.3.30
   Methylisocitrate <-> Pyruvate + Succinate  (cytosol)

60. Phosphate acetyltransferase, EC 2.3.1.8
   Phosphate + Propanoyl-CoA -> Coenzyme A + Propanoyl phosphate  (cytosol)
   Genes: CHCC6086_ID_19_68

61. Propionate kinase, EC 2.7.2.15
   ADP + Propanoyl phosphate <-> ATP + Propionate (n-C3:0)  (cytosol)
   Genes: CHCC6086_ID_1_91 or CHCC6086_ID_1_92

62. Acetate-CoA ligase (ADP-forming), EC 6.2.1.13
   ATP + Coenzyme A + Propionate (n-C3:0) -> ADP + Phosphate + Propanoyl-CoA  (cytosol)

63. Phosphofructokinase, EC 2.7.1.56
   ATP + D-Tagatose 6-phosphate -> ADP + H+ + D-Tagatose 1,6-biphosphate  (cytosol)
   Genes: CHCC6086_ID_11_352 or CHCC6086_ID_21_22

64. Phosphoglycolate phosphatase, EC 3.1.3.18
   2-Phosphoglycolate + H2O -> Glycolate + Phosphate  (cytosol)
   Genes: CHCC6086_ID_25_49 or CHCC6086_ID_27_8 or CHCC6086_ID_6_18 or CHCC6086_ID_8_30

65. Phosphomannomutase, EC 5.4.2.8
   D-Mannose 1-phosphate <-> D-Mannose 6-phosphate  (cytosol)
   Genes: CHCC6086_ID_6_198

66. Mannose 6-phosphate phosphatase
   H2O + D-Mannose 6-phosphate -> D-Mannose + Phosphate  (cytosol)
   Genes: CHCC6086_ID_11_91 or CHCC6086_ID_2_265

67. Hexokinase (D-mannose:ATP), EC 2.7.1.7
   ATP + D-Mannose -> ADP + H+ + D-Mannose 6-phosphate  (cytosol)

68. Phosphopentomutase, EC 5.4.2, 5.4.2.2, 5.4.2.7
   Alpha-D-Ribose 1-phosphate <-> Alpha-D-Ribose 5-phosphate  (cytosol)
   Genes: CHCC6086_ID_3_151

69. Ribose 5-phosphate phosphatase
   H2O + Alpha-D-Ribose 5-phosphate -> Phosphate + D-Ribose  (cytosol)
   Genes: CHCC6086_ID_2_265

70. Ribokinase, EC 2.7.1.15
   ATP + D-Ribose -> ADP + H+ + Alpha-D-Ribose 5-phosphate  (cytosol)
   Genes: CHCC6086_ID_19_87

71. Sucrose hydrolyzing enzyme, EC 3.2.1.48
   H2O + Sucrose -> D-Fructose + D-Glucose  (cytosol)
   Genes: CHCC6086_ID_19_44

72. Xylose isomerase, EC 5.3.1.5
   D-Xylose <-> D-Xylulose  (cytosol)
   Genes: CHCC6086_ID_19_217

73. Xylulokinase, EC 2.7.1.17
   ATP + D-Xylulose -> ADP + H+ + D-Xylulose 5-phosphate  (cytosol)
   Genes: CHCC6086_ID_19_218

74. Dihydroxyacetone phosphotransferase, EC 2.7.1.121
   Dihydroxyacetone + Phosphoenolpyruvate -> Dihydroxyacetone phosphate + Pyruvate  (cytosol)
   Genes: CHCC6086_ID_2_88 and CHCC6086_ID_2_89

75. Glycerol-3-phosphatase, EC 3.1.3.21
   Glycerol 3-phosphate + H2O -> Glycerol + Phosphate  (cytosol)
   Genes: CHCC6086_ID_2_265

76. Glycerol dehydrogenase, EC 1.1.1.6
   Glycerol + Nicotinamide adenine dinucleotide -> Dihydroxyacetone + H+ + Nicotinamide adenine dinucleotide - reduced  (cytosol)
   Genes: CHCC6086_ID_19_172

77. Glycerol kinase, EC 2.7.1.30
   ATP + Glycerol -> ADP + Glycerol 3-phosphate + H+  (cytosol)
   Genes: CHCC6086_ID_11_240